Lactobacillus fermentum MTCC 8711 (Tjmoutinho/Lactobacillus), a genome-scale metabolic model of Limosilactobacillus fermentum MTCC 8711: subsystems with one or two reactions
The model file names no subsystems; reactions are grouped by the subsystem or pathway that their identifiers have in BiGG, VMH, KEGG or MetaCyc, so a group may be only a fragment of its pathway.

- H2O + LacCer <-> Galactose + Glucocerebroside in the cytosol. beta-D-Galactosyl-1,4-beta-D-glucosylceramide galactohydrolase (EC 3.2.1.23), encoded by 1366052_._3_._peg_._1440 or 1366052_._3_._peg_._247.
- H2O + LacCer <-> beta D-Galactose + Glucocerebroside in the cytosol. beta-D-Galactosyl-1,4-beta-D-glucosylceramide galactohydrolase (EC 3.2.1.23), encoded by 1366052_._3_._peg_._1440 or 1366052_._3_._peg_._247.
Subsystem: Sphingolipid metabolism

- H2O + NAD + trans-2-Methyl-5-isopropylhexa-2,5-dienal <-> NADH + 2 H+ + trans-2-Methyl-5-isopropylhexa-2,5-dienoic acid in the cytosol. trans-2-Methyl-5-isopropylhexa-2,5-dienal dehydrogenase (EC 1.2.1.-), encoded by 1366052_._3_._peg_._1560.
- H2O + NAD + cis-2-Methyl-5-isopropylhexa-2,5-dienal <-> NADH + 2 H+ + cis-2-Methyl-5-isopropylhexa-2,5-dienoic acid in the cytosol. cis-2-Methyl-5-isopropylhexa-2,5-dienal dehydrogenase (EC 1.2.1.-), encoded by 1366052_._3_._peg_._1560.
Subsystem: Limonene and pinene degradation

- S-Ribosylhomocysteine -> Homocysteine + 4-5-dihydroxy-2-3-pentanedione in the cytosol. S-ribosylhomocysteine lyase (EC 4.4.1.21), encoded by 1366052_._3_._peg_._2597 or 1366052_._3_._peg_._2994 or 1366052_._3_._peg_._3048.
Subsystem: S-adenosyl-L-methionine cycle I

- Putrescine + Spermidine <-> 1,3-Propanediamine + Homospermidine in the cytosol. Spermidine:putrescine 4-aminobutyltransferase (propane-1,3-diamine-forming) (EC 2.5.1.44, 2.5.1.45), encoded by 1366052_._3_._peg_._1491 or 1366052_._3_._peg_._1492.
Subsystem: homospermidine biosynthesis

- H2O + PPi -> 2 Phosphate + H+ in the cytosol. diphosphate phosphohydrolase (EC 3.6.1.1), encoded by 1366052_._3_._peg_._1615.
Subsystem: (aminomethyl)phosphonate degradation

- 2 Putrescine <-> NH3 + Homospermidine in the cytosol. Putrescine:putrescine 4-aminobutyltransferase (ammonia-forming) (EC 2.5.1.44), encoded by 1366052_._3_._peg_._1491 or 1366052_._3_._peg_._1492.
Subsystem: Tropane, piperidine and pyridine alkaloid biosynthesis

- CTP + Ciliatine <-> PPi + H+ + CMPciliatine in the cytosol. CTP:ethanolamine-phosphate cytidylyltransferase (EC 2.7.7.14), encoded by 1366052_._3_._peg_._2173.
Subsystem: Phosphonate and phosphinate metabolism

- D-Mucic acid -> H2O + 5-Dehydro-4-deoxy-D-glucarate in the cytosol. galactarate hydro-lyase (5-dehydro-4-deoxy-D-glucarate-forming) (EC 4.2.1.42), encoded by 1366052_._3_._peg_._2288 or 1366052_._3_._peg_._491.
- Phosphate + H+ + GDP-L-galactose <-> GDP + L-Galactose 1-phosphate in the cytosol. rxn07493 (EC 2.7.7.-, 2.7.7.69), encoded by 1366052_._3_._peg_._1586.
Subsystem: Ascorbate and aldarate metabolism

- NAD + 2-Deoxy-D-gluconate <-> NADH + H+ + 3-Dehydro-2-deoxy-D-gluconate in the cytosol. 2-deoxy-D-gluconate 3-dehydrogenase (EC 1.1.1.125), encoded by 1366052_._3_._peg_._2820 or 1366052_._3_._peg_._2821 or 1366052_._3_._peg_._2822.
Subsystem: 2-deoxy-D-glucose 6-phosphate degradation

- H2O + Inositol 1-phosphate -> Phosphate + L-Inositol in the cytosol. 1D-myo-Inositol 1-phosphate phosphohydrolase (EC 3.1.3.25), encoded by 1366052_._3_._peg_._1161.
- H2O + Inositol 4-phosphate -> Phosphate + L-Inositol in the cytosol. 1D-myo-Inositol 4-phosphate phosphohydrolase (EC 3.1.3.25), encoded by 1366052_._3_._peg_._1161.
Subsystem: Inositol phosphate metabolism

- H2O + NAD + beta-Alanopine <-> NADH + Pyruvate + H+ + beta-Alanine in the cytosol. N-(D-1-carboxyethyl)-beta-alanine:NAD+ oxidoreductase (beta-alanine-forming) (EC 1.5.1.26), encoded by 1366052_._3_._peg_._1592.
Subsystem: pyruvate fermentation to opines

- H2O + 2 H+ + Citrulline <-> CO2 + NH3 + Ornithine in the cytosol. L-Citrulline N5-carbamoyldihydrolase (EC 3.5.1.20), encoded by 1366052_._3_._peg_._1679.
Subsystem: L-proline biosynthesis II (from arginine)

- S-Adenosyl-L-methionine + Cycloartenol <-> S-Adenosyl-homocysteine + H+ + 24-Methylenecycloartanol in the cytosol. rxn07312 (EC 2.1.1.41), encoded by 1366052_._3_._peg_._1591.
- S-Adenosyl-L-methionine + Zymosterol <-> S-Adenosyl-homocysteine + H+ + Fecosterol in the cytosol. S-Adenosyl-L-methionine:zymosterol C-methyltransferase (EC 2.1.1.41), encoded by 1366052_._3_._peg_._1591.
Subsystem: Steroid biosynthesis

- 2 Sucrose <-> D-Glucose + 1F-beta-D-Fructosylsucrose in the cytosol. sucrose:sucrose 1'-beta-D-fructosyltransferase (EC 2.4.1.99), encoded by 1366052_._3_._peg_._2276 or 1366052_._3_._peg_._2277 or 1366052_._3_._peg_._3038 or 1366052_._3_._peg_._3095 or 1366052_._3_._peg_._3096 or 1366052_._3_._peg_._707.
Subsystem: fructan biosynthesis

- Glycerol [cytosol] <-> Glycerol [extracellular]. glycerol transport in/out via diffusion reversible, encoded by 1366052_._3_._peg_._2778.
Subsystem: glycerol degradation I

- ATP + Dephospho-CoA <-> Adenine + 2'-(5''-triphosphoribosyl)-3'-dephospho-CoA in the cytosol. ATP:3'-dephospho-CoA 5-triphosphoribosyltransferase (EC 2.4.2.52, 2.7.8.25), encoded by 1366052_._3_._peg_._943.
Subsystem: citrate lyase activation

- L-Arginine + Glyceraldehyde3-phosphate <-> Phosphate + H+ + L-N2-(2-Carboxyethyl)arginine in the cytosol. rxn03762 (EC 2.5.1.66), encoded by 1366052_._3_._peg_._636 or 1366052_._3_._peg_._958.
Subsystem: Clavulanic acid biosynthesis

- H2O + Benzamide -> NH3 + Benzoate in the cytosol. Acylamide aminohydrolase (EC 3.5.1.4), encoded by 1366052_._3_._peg_._824.
Subsystem: Aminobenzoate degradation

- NADP + 3-Hydroxybutanoyl-CoA <-> NADPH + 2 H+ + Acetoacetyl-CoA in the cytosol. (S)-3-Hydroxybutanoyl-CoA:NADP+ oxidoreductase (EC 1.1.1.157, 1.1.1.36), encoded by 1366052_._3_._peg_._1758.
Subsystem: acetyl-CoA fermentation to butanoate II

- H2O + Acetyl-CoA + Acetoacetyl-CoA -> CoA + H+ + HMG-CoA in the cytosol. acetyl-CoA:acetoacetyl-CoA C-acetyltransferase (thioester-hydrolysing, carboxymethyl-forming) (EC 2.3.3.10, 4.1.3.5), encoded by 1366052_._3_._peg_._1337.
Subsystem: Synthesis and degradation of ketone bodies

- D-Glucose [extracellular] + H+ [extracellular] <-> D-Glucose [cytosol] + H+ [cytosol]. D-glucose transport in via proton symport, encoded by 1366052_._3_._peg_._2787 or 1366052_._3_._peg_._2788.
Subsystem: 1,3-propanediol biosynthesis (engineered)

- CMP + 2 H+ + Plasmenylethanolamine <-> CDPethanolamine + 1-Alkenyl-2-acylglycerol in the cytosol. rxn07261 (EC 2.7.8.1), encoded by 1366052_._3_._peg_._1130.
- CDPethanolamine + 1-Alkyl-2-acylglycerol <-> CMP + 2 H+ + 1-Alkyl-2-acylglycerophosphoethanolamine in the cytosol. CDPethanolamine:1-alkyl-2-acylglycerol ethanolaminephosphotransferase (EC 2.7.8.1), encoded by 1366052_._3_._peg_._1130.
Subsystem: Ether lipid metabolism

- ATP + Lipoate <-> PPi + Lipoyl-AMP in the cytosol. ATP:lipoate adenylyltransferase (EC 2.7.7.63), encoded by 1366052_._3_._peg_._1515 or 1366052_._3_._peg_._1952 or 1366052_._3_._peg_._2748.
Subsystem: Lipoic acid metabolism

- UDP-galactose + Undecaprenylphosphate <-> UMP + alpha-D-Galactosyl-diphosphoundecaprenol in the cytosol. UDP galactose:undecaprenyl-phosphate galactose phosphotransferase (EC 2.7.8.6), encoded by 1366052_._3_._peg_._2337 or 1366052_._3_._peg_._2951.
Subsystem: succinoglycan biosynthesis

- H2O + NAD + 1-Hydroxy-2-naphthaldehyde <-> NADH + 2 H+ + 1-Hydroxy-2-naphthoate in the cytosol. rxn03921 (EC 1.2.1.-), encoded by 1366052_._3_._peg_._1560.
- H2O + NAD + o-Formylbenzoic acid <-> NADH + 2 H+ + Phthalate in the cytosol. 2-formylbenzoate:NAD+ oxidoreductase (EC 1.2.1.78), encoded by 1366052_._3_._peg_._1560.
Subsystem: Polycyclic aromatic hydrocarbon degradation

- NAD + trans-3-Chloro-2-propene-1-ol <-> NADH + H+ + 3-Chloroallyl aldehyde in the cytosol. trans-3-Chloro-2-propene-1-ol:NAD+ oxidoreductase (EC 1.1.1.1), encoded by 1366052_._3_._peg_._1503 or 1366052_._3_._peg_._1504 or 1366052_._3_._peg_._2484 or 1366052_._3_._peg_._2570 or 1366052_._3_._peg_._3030 or 1366052_._3_._peg_._3031 or 1366052_._3_._peg_._3032 or 1366052_._3_._peg_._596 or 1366052_._3_._peg_._747.
- NAD + cis-3-Chloro-2-propene-1-ol <-> NADH + H+ + cis-3-Chloroallyl aldehyde in the cytosol. cis-3-Chloro-2-propene-1-ol:NAD+ oxidoreductase (EC 1.1.1.1), encoded by 1366052_._3_._peg_._1503 or 1366052_._3_._peg_._1504 or 1366052_._3_._peg_._2484 or 1366052_._3_._peg_._2570 or 1366052_._3_._peg_._3030 or 1366052_._3_._peg_._3031 or 1366052_._3_._peg_._3032 or 1366052_._3_._peg_._596 or 1366052_._3_._peg_._747.
Subsystem: Chloroalkane and chloroalkene degradation

- S-Adenosyl-L-methionine + Apigenin <-> S-Adenosyl-homocysteine + H+ + Acacetin in the cytosol. S-Adenosyl-L-methionine:5,7,4'-trihydroxyflavone 4'-O-methyltransferase (EC 2.1.1.75), encoded by 1366052_._3_._peg_._517.
Subsystem: Flavone and flavonol biosynthesis

- Isopentenyldiphosphate + Farnesyldiphosphate -> PPi + H+ + trans,trans,cis-Geranylgeranyl diphosphate in the cytosol. Farnesyl diphosphate:Isopentenyl diphosphate farnesyl cistransferase (EC 2.5.1.-), encoded by 1366052_._3_._peg_._1349.
Subsystem: rubber biosynthesis

- beta-Alanyl-CoA <-> NH3 + Acrylyl-CoA in the cytosol. beta-alanyl-CoA ammonia-lyase (acryloyl-CoA-forming) (EC 4.3.1.6), encoded by 1366052_._3_._peg_._2627.
Subsystem: beta-Alanine metabolism

- H2O + NADP + Nitrite <-> NADPH + H+ + Nitrate in the cytosol. nitrite:NADP+ oxidoreductase (EC 1.7.1.2, 1.7.1.3), encoded by 1366052_._3_._peg_._421 or 1366052_._3_._peg_._422.
Subsystem: Nitrogen metabolism

- DMAPP + Leachianone G <-> PPi + H+ + Sophoraflavanone G in the cytosol. dimethylallyl-diphosphate:leachianone-G 2''-dimethylallyltransferase (EC 2.5.1.71), encoded by 1366052_._3_._peg_._2140.
Subsystem: sophoraflavanone G biosynthesis

- NAD + 6-Phospho-D-gluconate <-> NADH + CO2 + D-Ribulose5-phosphate in the cytosol. rxn11040 (EC 1.1.1.343, 1.1.1.44), encoded by 1366052_._3_._peg_._2817.
Subsystem: heterolactic fermentation

- ADP [cytosol] + Phosphate [cytosol] + 4 H+ [extracellular] <-> H2O [cytosol] + ATP [cytosol] + 3 H+ [cytosol]. F(1)-ATPase (EC 3.6.3.14, 7.1.2.2), encoded by 1366052_._3_._peg_._952 and 1366052_._3_._peg_._953 and 1366052_._3_._peg_._954 and 1366052_._3_._peg_._955 and 1366052_._3_._peg_._956.
Subsystem: ATP biosynthesis

- L-Alanine <-> D-Alanine in the cytosol. alanine racemase (EC 5.1.1.1), encoded by 1366052_._3_._peg_._648 or 1366052_._3_._peg_._705.
- ATP + 2 D-Alanine -> ADP + Phosphate + H+ + Ala-Ala in the cytosol. D-AlanineD-Alanine ligase (ADP-forming) (EC 6.3.2.4), no gene assigned.
Subsystem: D-Alanine metabolism

- H2O + O2 + Cyclohexanamine <-> NH3 + H2O2 + Cyclohexanone in the cytosol. Cyclohexylamine:oxygen oxidoreductase (deaminating) (EC 1.4.3.12), encoded by 1366052_._3_._peg_._3043.
Subsystem: Caprolactam degradation

- CTP + KDO -> PPi + H+ + CMP-KDO in the cytosol. CTP:3-deoxy-D-manno-octulosonate cytidylyltransferase (EC 2.7.7.38), encoded by 1366052_._3_._peg_._1350 or 1366052_._3_._peg_._1351.
Subsystem: Lipopolysaccharide biosynthesis

- D-Lactate + Ubiquinone-8 -> Pyruvate + Ubiquinol-8 in the cytosol. D-lactate dehydrogenase (EC 1.1.-.-, 1.1.2.4, 1.1.5.-), encoded by 1366052_._3_._peg_._1195 or 1366052_._3_._peg_._1907 or 1366052_._3_._peg_._2831 or 1366052_._3_._peg_._2834 or 1366052_._3_._peg_._406.
Subsystem: superpathway of methylglyoxal degradation

- NADH + H+ + Ubiquinone-8 -> NAD + Ubiquinol-8 in the cytosol. dihydronicotinamide adenine dinucleotide-coenzyme Q reductase (EC 1.6.5.2, 1.6.5.3, 1.6.5.9), encoded by 1366052_._3_._peg_._1887.
Subsystem: aerobic respiration I (cytochrome c)

- H2O + 2'-Hydroxybiphenyl-2-sulfinate <-> Sulfite + 2-Biphenylol in the cytosol. 2'-hydroxybiphenyl-2-sulfinate sulfohydrolase (EC 3.13.1.3), encoded by 1366052_._3_._peg_._1376.
Subsystem: dibenzothiophene desulfurization

- H2O + 3-Ketolactose <-> beta-D-Glucose + 3-Keto-beta-D-galactose in the cytosol. 3-Ketolactose galactohydrolase (EC 3.2.1.23), encoded by 1366052_._3_._peg_._1440 or 1366052_._3_._peg_._247.
Subsystem: lactose degradation II

- NAD + (Hydroxymethylphenyl)succinyl-CoA <-> NADH + H+ + Benzoylsuccinyl-CoA in the cytosol. (3S)-3-Hydroxyacyl-CoA:NAD+ oxidoreductase (EC 1.1.1.35), encoded by 1366052_._3_._peg_._1758.
Subsystem: Toluene degradation

- Violaxanthin <-> Neoxanthin in the cytosol. violaxanthin-neoxanthin isomerase (epoxide-opening) (EC 5.3.99.9), encoded by 1366052_._3_._peg_._1418 or 1366052_._3_._peg_._540 or 1366052_._3_._peg_._715.
- 9'-cis-Neoxanthin <-> 9-cis-Violaxanthin in the cytosol. violaxanthin-neoxanthin isomerase (epoxide-opening) (EC 5.3.99.9), encoded by 1366052_._3_._peg_._1418 or 1366052_._3_._peg_._540 or 1366052_._3_._peg_._715.
Subsystem: Carotenoid biosynthesis

- (Z)-Phenylacetaldehyde oxime <-> H2O + Benzyl cyanide in the cytosol. (Z)-phenylacetaldehyde-oxime hydro-lyase (EC 4.99.1.7), encoded by 1366052_._3_._peg_._648.
Subsystem: Cyanoamino acid metabolism

- NADH + H+ + Chloral hydrate <-> H2O + NAD + Trichloroethanol in the cytosol. Trichloroethanol:NAD+ oxidoreductase (EC 1.1.1.1), encoded by 1366052_._3_._peg_._1503 or 1366052_._3_._peg_._1504 or 1366052_._3_._peg_._2484 or 1366052_._3_._peg_._2570 or 1366052_._3_._peg_._3030 or 1366052_._3_._peg_._3031 or 1366052_._3_._peg_._3032 or 1366052_._3_._peg_._596 or 1366052_._3_._peg_._747.
Subsystem: Metabolism of xenobiotics by cytochrome P450

- CMP-N-acetylneuraminate + GM3 <-> CMP + H+ + GD3 in the cytosol. CMP-N-acetylneuraminate:alpha-N-acetylneuraminyl-2,3-beta-D-galactoside alpha-2,8-N-acetylneuraminyltransferase (EC 2.4.99.8), encoded by 1366052_._3_._peg_._2120.
- H2O + GM1 <-> Galactose + GM2 in the cytosol. D-Galactosyl-N-acetyl-D-galactosaminyl-(N-acetylneuraminyl)-D- galactosyl-D-glucosylceramide galactohydrolase (EC 3.2.1.23), encoded by 1366052_._3_._peg_._1440 or 1366052_._3_._peg_._247.
Subsystem: Glycosphingolipid biosynthesis - ganglio series

- Homocysteine + S-Methyl-L-methionine <-> 2 L-Methionine + H+ in the cytosol. S-methylmethionine homocysteine transmethylase (EC 2.1.1.10), encoded by 1366052_._3_._peg_._1510 or 1366052_._3_._peg_._1511.
Subsystem: L-methionine salvage from L-homocysteine

- ATP + DMAPP <-> PPi + H+ + Isopentenyl-ATP in the cytosol. 2-Isopentenyl-diphosphate:ATP delta2-isopentenyltransferase (EC 2.5.1.-, 2.5.1.112), encoded by 1366052_._3_._peg_._2208.
- ADP + DMAPP <-> PPi + H+ + Isopentenyl-ADP in the cytosol. 2-Isopentenyl-diphosphate:ADP delta2-isopentenyltransferase (EC 2.5.1.-, 2.5.1.112), encoded by 1366052_._3_._peg_._2208.
Subsystem: Zeatin biosynthesis

- NADPH + H+ + N2-Acetyl-L-aminoadipyl-delta-phosphate -> NADP + Phosphate + N2-Acetyl-L-aminoadipate semialdehyde in the cytosol. rxn04658 (EC 1.2.1.-), encoded by 1366052_._3_._peg_._1560.
Subsystem: L-lysine biosynthesis V

- Farnesyldiphosphate <-> PPi + H+ + alpha-Farnesene in the cytosol. (2E,6E)-farnesyl-diphosphate lyase [(3E,6E)-alpha-farnesene-forming] (EC 4.2.3.46), encoded by 1366052_._3_._peg_._1914.
Subsystem: Sesquiterpenoid and triterpenoid biosynthesis

- PRPP + 5-FU <-> PPi + 5-Fluorouridine monophosphate in the cytosol. 5-fluorouridine monophosphate:diphosphate phospho-alpha-D-ribosyl-transferase (EC 2.4.2.10), encoded by 1366052_._3_._peg_._533.
- H2O + H+ + 5'-Deoxy-5-fluorocytidine <-> NH3 + Doxifluridine in the cytosol. 5'-deoxy-5-fluorocytidine aminohydrolase (EC 3.5.4.5), encoded by 1366052_._3_._peg_._2124.
Subsystem: Drug metabolism - other enzymes

- H2O + Acrylamide -> NH3 + Acrylate in the cytosol. AMID5 (EC 3.5.1.4), encoded by 1366052_._3_._peg_._824.
Subsystem: Styrene degradation

- CO2 + 2-Oxobutyrate <-> H+ + Methyloxaloacetate in the cytosol. methyloxaloacetate carboxy-lyase (2-oxobutanoate-forming) (EC 4.1.1.3), encoded by 1366052_._3_._peg_._2034.
Subsystem: C5-Branched dibasic acid metabolism

- NAD + 3,4-Dihydroxyphenylethyleneglycol <-> NADH + H+ + 3,4-Dihydroxymandelaldehyde in the cytosol. 3,4-Dihydroxyphenylethyleneglycol:NAD+ oxidoreductase (EC 1.1.1.1), encoded by 1366052_._3_._peg_._1503 or 1366052_._3_._peg_._1504 or 1366052_._3_._peg_._2484 or 1366052_._3_._peg_._2570 or 1366052_._3_._peg_._3030 or 1366052_._3_._peg_._3031 or 1366052_._3_._peg_._3032 or 1366052_._3_._peg_._596 or 1366052_._3_._peg_._747.
Subsystem: Tyrosine metabolism

- ATP + Sedoheptulose7-phosphate <-> ADP + H+ + Sedoheptulose 1,7-bisphosphate in the cytosol. ATP:Sedoheptulose 7-phosphate 1-phosphotransferase (EC 2.7.1.11), encoded by 1366052_._3_._peg_._2217 or 1366052_._3_._peg_._2497.
Subsystem: sedoheptulose bisphosphate bypass

- dTDP-4-amino-4,6-dideoxy-D-glucose <-> NH3 + dTDP-3-oxo-4,6-dideoxy-D-glucose in the cytosol. dTDP-4-amino-4,6-dideoxy-D-glucose ammonia-lyase(dTDP-3-oxo-4,6-dideoxy-D-glucose-forming) (EC 4.3.1.-), encoded by 1366052_._3_._peg_._1652.
Subsystem: Polyketide sugar unit biosynthesis

- NADP + D-glucose-6-phosphate <-> NADPH + H+ + 6-phospho-D-glucono-1-5-lactone in the cytosol. D-glucose-6-phosphate:NADP+ 1-oxidoreductase (EC 1.1.1.363, 1.1.1.49), encoded by 1366052_._3_._peg_._2816.
Subsystem: pentose phosphate pathway (oxidative branch) I

- 3 S-Adenosyl-L-methionine <-> 4 H+ + 3 5-Methylthioadenosine + Nicotianamine in the cytosol. S-adenosyl-L-methionine:S-adenosyl-L-methionine 3-amino-3-carboxypropyltransferase (EC 2.5.1.43), encoded by 1366052_._3_._peg_._832.
Subsystem: 2'-deoxymugineic acid phytosiderophore biosynthesis

- 3 NADPH + 3 H+ + Sulfite -> 3 H2O + 3 NADP + H2S in the cytosol. hydrogen-sulfide:NADP+ oxidoreductase (EC 1.8.1.2, 1.8.2.2), no gene assigned.
Subsystem: Sulfur metabolism

- NAD + CoA + 3MOP -> NADH + CO2 + 2-Methylbutyryl-CoA in the cytosol. (S)-3-methyl-2-oxopentanoate:NAD+ 2-oxidoreductase (CoA-methylbutanoylating) (EC 1.2.1.-, 1.2.1.25), no gene assigned.
Subsystem: L-isoleucine degradation I

- UDP-N-acetyl-D-mannosamine + Undecaprenyl diphospho N-acetyl-glucosamine -> UDP + N-Acetyl-beta-D-mannosaminyl-1,4-N-acetyl-D- glucosaminyldiphosphoundecaprenol in the cytosol. UDP-N-acetyl-D-mannosamine:N-acetyl-beta-D-glucosaminyldiphosphoundecaprenol beta-1,4-N-acetylmannosaminyltransferase (EC 2.4.1.187), no gene assigned.
Subsystem: poly(ribitol phosphate) wall teichoic acid biosynthesis I (B. subtilis)

- UDP-N-acetylglucosamine + Undecaprenylphosphate -> UMP + Undecaprenyl diphospho N-acetyl-glucosamine in the cytosol. UDP-N-acetyl-D-glucosamine:undecaprenyl-phosphate N-acetyl-D-glucosamine phosphotransferase (EC 2.7.8.33), no gene assigned.
Subsystem: enterobacterial common antigen biosynthesis

- NAD + CoA + 4MOP -> NADH + CO2 + Isovaleryl-CoA in the cytosol. 4-methyl-2-oxopentanoate:NAD+ oxidoreductase (CoA-mehtylpropanoylating) (EC 1.2.1.25), no gene assigned.
Subsystem: L-leucine degradation I